Folate metabolism in Staphylococcus aureus M0622
Subsystem of AGORA2 Staphylococcus aureus M0622, a genome-scale metabolic model of Staphylococcus aureus M0622, version 2.01. It holds 24 reactions and 18 genes.

- chorismate + L-glutamine -> 4-amino-4-deoxychorismate + L-glutamate in the cytosol. 4-amino-4-deoxychorismate synthase (EC 2.6.1.85), encoded by 1158690.3.634_21.peg or 1158690.3.635_22.peg.
- 4-amino-4-deoxychorismate -> 4-Aminobenzoate + H+ + Pyruvate in the cytosol. 4-aminobenzoate synthase (EC 4.1.3.38), encoded by 1158690.3.635_22.peg or 1158690.3.636.peg.
- 2-Amino-4-hydroxy-6-hydroxymethyl-7,8-dihydropteridine + 4-Aminobenzoate -> Dihydropteroate + H2O in the cytosol. dihydropteroate synthase (EC 2.5.1.15), encoded by U33_RS06190.
- ATP + Dihydropteroate + L-glutamate -> ADP + 7,8-Dihydrofolate + H+ + phosphate in the cytosol. dihydrofolate synthase (EC 6.3.2.12), encoded by 1158690.3.1552_11_19.peg.
- 7,8-Dihydrofolate + NADP+ <-> Folate + NADPH in the cytosol. dihydrofolate reductase (EC 1.5.1.3), encoded by U33_RS10595.
- 7,8-Dihydrofolate + H+ + NADPH <-> NADP+ + 5,6,7,8-Tetrahydrofolate in the cytosol. Dihydrofolate Reductase (EC 1.5.1.3), encoded by 1158690.3.1313_12.peg.
- ATP + L-glutamate + 5,6,7,8-Tetrahydrofolate -> ADP + H+ + phosphate + Tetrahydrofolyl-[Glu](2) in the cytosol. TetrahydrofolateL-glutamate gamma-ligase (ADP-forming) (EC 6.3.2.17), encoded by 1158690.3.1552_11_19.peg.
- ATP + Formate + 5,6,7,8-Tetrahydrofolate -> 10-Formyltetrahydrofolate + ADP + phosphate in the cytosol. Formate-Tetrahydrofolate Ligase (EC 6.3.2.17), encoded by U33_RS12075.
- 10-Formyltetrahydrofolate + ATP + 4 L-glutamate -> 10-formyltetrahydrofolate-[Glu](5) + ADP + 3 H2O + H+ + phosphate in the cytosol. Folylpolyglutamate Synthetase (10Fthf) (EC 6.3.2.17), encoded by U33_RS11740 and U33_RS11740.
- H2O + 5,10-Methenyltetrahydrofolate <-> 10-Formyltetrahydrofolate + H+ in the cytosol. Methenyltetrahydrofolate Cyclohydrolase (EC 3.5.4.9), encoded by U33_RS12075 or (U33_RS08800 and U33_RS08800).
- 2-Amino-4-hydroxy-6-hydroxymethyl-7,8-dihydropteridine diphosphate + 4-Aminobenzoate -> Dihydropteroate + Diphosphate in the cytosol. dihydropteroate synthase (EC 2.5.1.15), encoded by 1158690.3.436.peg.
- 7,8-dihydroneopterin 3-triphosphate(4-) + 3 H2O -> Dihydroneopterin + 2 H+ + 3 phosphate in the cytosol. alkaline phosphatase (Dihydroneopterin) (EC 3.1.3.1), encoded by U33_RS16835.
- Dihydroneopterin -> 2-Amino-4-hydroxy-6-hydroxymethyl-7,8-dihydropteridine + glycolaldehyde in the cytosol. dihydroneopterin aldolase (EC 4.1.2.25), encoded by 1158690.3.437_7.peg.
- 2-Amino-4-hydroxy-6-hydroxymethyl-7,8-dihydropteridine + ATP -> 2-Amino-4-hydroxy-6-hydroxymethyl-7,8-dihydropteridine diphosphate + AMP + H+ in the cytosol. 2-amino-4-hydroxy-6-hydroxymethyldihydropteridine diphosphokinase (EC 2.7.6.3), encoded by 1158690.3.438.peg.
- meso-2,6-Diaminoheptanedioate + H2O + NADP+ <-> H+ + L-2-Amino-6-oxopimelate + NADPH + Ammonium in the cytosol. Meso-diaminopimelate D-dehydrogenase (EC 1.4.1.16), encoded by 1158690.3.1288.peg.
- 7,8-dihydroneopterin 3-triphosphate(4-) + H2O -> Dihydroneopterin monophosphate + H+ + Diphosphate in the cytosol. Dihydroneopterin triphosphate pyrophosphatase (EC 3.6.1.-), no gene assigned.
- Dihydroneopterin monophosphate + H2O -> Dihydroneopterin + phosphate in the cytosol. Dihydroneopterin monophosphate dephosphorylase (EC 3.6.1.-), no gene assigned.
- 5-formyltetrahydrofolate(2-) + ATP -> ADP + 5,10-Methenyltetrahydrofolate + phosphate in the cytosol. 5-Formethyltetrahydrofolate Cyclo-Ligase (EC 6.3.3.2), encoded by U33_RS11195.
- 5,10-Methylenetetrahydrofolate + NADP+ <-> 5,10-Methenyltetrahydrofolate + NADPH in the cytosol. Methylenetetrahydrofolate Dehydrogenase (NADP) (EC 1.5.1.5), encoded by U33_RS08800 and U33_RS08800.
- 5-Methyltetrahydrofolate + NADP+ <-> 2 H+ + 5,10-Methylenetetrahydrofolate + NADPH in the cytosol. methylenetetrahydrofolate reductase NADPH2 (EC 1.5.1.20), encoded by U33_RS05530.
- GTP + H2O -> Formamidopyrimidine nucleoside triphosphate in the cytosol. GTP 7, 8-8, 9-Dihydrolase (EC 3.5.4.16), encoded by U33_RS06515.
- Formamidopyrimidine nucleoside triphosphate + H2O -> 2,5-Diaminopyrimidine nucleoside triphosphate + Formate + H+ in the cytosol. Formamidopyrimidine Nucleoside Triphosphate 7, 8-8, 9-Dihydrolase (EC 3.5.4.16), encoded by U33_RS06515.
- 2,5-Diaminopyrimidine nucleoside triphosphate -> 2,5-Diamino-6-(5-triphosphoryl-3,4-trihydroxy-2-oxopentyl)- amino-4-oxopyrimidine in the cytosol. GTP 7, 8-8, 9-Dihydrolase (EC 3.5.4.16), encoded by U33_RS06515.
- 7,8-dihydroneopterin 3-triphosphate(4-) + H2O -> 2,5-Diamino-6-(5-triphosphoryl-3,4-trihydroxy-2-oxopentyl)- amino-4-oxopyrimidine in the cytosol. 2-Amino-4-Hydroxy-6- (Erythro-1, 2, 3-Trihydroxypropyl) Dihydropteridine Triphosphate 7, 8-8, 9-Dihydrolase (EC 3.5.4.16), encoded by U33_RS06515.